BL (cumbof/muODE): L-ornithine degradation II (Stickland reaction)
Organism: an organism or community that the file does not name
6 reactions and 2 genes.

1. glutamine racemase (rxn00417_c0), EC 5.1.1.10, 5.1.1.1
   L-Glutamine ⇌ D-Glutamine  (cytosol)
   Genes: CP001095_1_2060
   KEGG R00579; MetaNetX MNXR106589

2. serine racemase (rxn00425_c0), EC 5.1.1.10, 5.1.1.1
   L-Serine ⇌ D-Serine  (cytosol)
   Genes: CP001095_1_2060
   KEGG R00589; MetaNetX MNXR104348

3. ornithine racemase (rxn00472_c0), EC 5.1.1.10, 5.1.1.1
   Ornithine ⇌ D-Ornithine  (cytosol)
   Genes: CP001095_1_2060
   KEGG R00672; MetaNetX MNXR106636

4. 2-Amino-3-mercaptopropionic acid racemase (rxn00652_c0), EC 5.1.1.10, 5.1.1.1
   L-Cysteine ⇌ D-Cysteine  (cytosol)
   Genes: CP001095_1_2060
   KEGG R00903; MetaNetX MNXR106740

5. Carbamoyl-phosphate:L-ornithine carbamoyltransferase (rxn01019_c0), EC 2.1.3.3
   Carbamoylphosphate + Ornithine → Phosphate + H+ + Citrulline  (cytosol)
   Genes: CP001095_1_1939
   KEGG R01398; MetaNetX MNXR102137

6. amino-acid racemase (rxn05955_c0), EC 5.1.1.10, 5.1.1.1
   L-Amino acid ⇌ D-Amino acid  (cytosol)
   Genes: CP001095_1_2060
   KEGG R01265; MetaNetX MNXR106895